One subsystem of 1262924.0 (lanl/friendlyNets), a genome-scale metabolic model of Prevotella sp. CAG:279: 11 reactions and 8 genes.
The model file names no subsystems; reactions are grouped by the subsystem or pathway that their identifiers have in BiGG, VMH, KEGG or MetaCyc, so a group may be only a fragment of its pathway.

reaction | equation | compartment | EC | gene rule | PMID
ATP:shikimate 3-phosphotransferase | Shikimate + ATP → 3-phosphoshikimate + ADP + H+ | cytosol | 2.7.1.71 | CDE41753.1 | -
Phosphoenolpyruvate:3-phosphoshikimate 5-O-(1-carboxyvinyl)-transferase | Phosphoenolpyruvate + 3-phosphoshikimate ⇌ Phosphate + 5-O--1-Carboxyvinyl-3-phosphoshikimate | cytosol | 2.5.1.19 | CDE41562.1 | -
5-O-(1-Carboxyvinyl)-3-phosphoshikimate phosphate-lyase (chorismate-forming) | 5-O--1-Carboxyvinyl-3-phosphoshikimate → Phosphate + Chorismate | cytosol | 4.2.3.5 | CDE41534.1 | -
Chorismate pyruvatemutase | Chorismate → Prephenate | cytosol | 5.4.99.5 | CDE40327.1 | -
Prephenate:NAD+ oxidoreductase(decarboxylating) | Prephenate + NAD → p-hydroxyphenylpyruvate + NADH + CO2 | cytosol | 1.3.1.12 | CDE41562.1 or CDE40328.1 | -
Prephenate:NADP+ oxidoreductase(decarboxylating) | NADP + Prephenate → NADPH + CO2 + p-hydroxyphenylpyruvate | cytosol | 1.3.1.13 | CDE40328.1 | -
prephenate hydro-lyase (decarboxylating; phenylpyruvate-forming) | H+ + Prephenate → Phenylpyruvate + H2O + CO2 | cytosol | 4.2.1.51, 4.2.1.91 | CDE40327.1 | -
Shikimate:NADP+ 3-oxidoreductase | NADP + Shikimate ⇌ 3-Dehydroshikimate + NADPH + H+ | cytosol | 1.1.1.25, 1.1.1.282 | CDE40275.1 | -
Phosphoenolpyruvate:D-erythrose-4-phosphate C-(1-carboxyvinyl)transferase (phosphate hydrolysing, 2-carboxy-2-oxoethyl-forming) | H2O + Phosphoenolpyruvate + D-Erythrose4-phosphate → Phosphate + DAHP | cytosol | 2.5.1.54, 4.1.2.15 | CDE40327.1 | -
2-Dehydro-3-deoxy-D-arabino-heptonate 7-phosphate phosphate-lyase (cyclyzing) | DAHP → 5-Dehydroquinate + Phosphate | cytosol | 4.2.3.4 | CDE40937.1 | -
3-Dehydroquinate hydro-lyase | 5-Dehydroquinate → H2O + 3-Dehydroshikimate | cytosol | 4.2.1.10 | CDE41370.1 | -

Genes: CDE41753.1, CDE41562.1, CDE40328.1, CDE40937.1, CDE40327.1, CDE40275.1, CDE41534.1, CDE41370.1

Subsystem: Phenylalanine, tyrosine and tryptophan biosynthesis